Model Exported from COBRA Toolbox (hongzhonglu/yeast_GEM_multi_omics_analysis): Sphingoglycolipid metabolism
Organism: Saccharomyces cerevisiae S288C
84 reactions and 3 genes.

reaction | equation | compartment | EC | gene rule | PMID
r_3348: inositolphosphotransferase (PI (1-16:0, 2-16:1) MIPC-A (C24)) | mannosylinositol phosphorylceramide A (C24) + 1-phosphatidyl-1D-myo-inositol (1-16:0, 2-16:1) => inositol phosphomannosylinositol phosphoceramide A (C24) + diglyceride (1-16:0, 2-16:1) | cytoplasm | - | IPT1 | -
r_3349: inositolphosphotransferase (PI (1-16:1, 2-16:1) MIPC-A (C24)) | mannosylinositol phosphorylceramide A (C24) + 1-phosphatidyl-1D-myo-inositol (1-16:1, 2-16:1) => inositol phosphomannosylinositol phosphoceramide A (C24) + diglyceride (1-16:1, 2-16:1) | cytoplasm | - | IPT1 | -
r_3350: inositolphosphotransferase (PI (1-18:0, 2-16:1) MIPC-A (C24)) | mannosylinositol phosphorylceramide A (C24) + 1-phosphatidyl-1D-myo-inositol (1-18:0, 2-16:1) => inositol phosphomannosylinositol phosphoceramide A (C24) + diglyceride (1-18:0, 2-16:1) | cytoplasm | - | IPT1 | -
r_3351: inositolphosphotransferase (PI (1-18:1, 2-16:1) MIPC-A (C24)) | mannosylinositol phosphorylceramide A (C24) + 1-phosphatidyl-1D-myo-inositol (1-18:1, 2-16:1) => inositol phosphomannosylinositol phosphoceramide A (C24) + diglyceride (1-18:1, 2-16:1) | cytoplasm | - | IPT1 | -
r_3352: inositolphosphotransferase (PI (1-16:0, 2-18:1) MIPC-A (C24)) | mannosylinositol phosphorylceramide A (C24) + 1-phosphatidyl-1D-myo-inositol (1-16:0, 2-18:1) => inositol phosphomannosylinositol phosphoceramide A (C24) + diglyceride (1-16:0, 2-18:1) | cytoplasm | - | IPT1 | -
r_3353: inositolphosphotransferase (PI (1-16:1, 2-18:1) MIPC-A (C24)) | mannosylinositol phosphorylceramide A (C24) + 1-phosphatidyl-1D-myo-inositol (1-16:1, 2-18:1) => inositol phosphomannosylinositol phosphoceramide A (C24) + diglyceride (1-16:1, 2-18:1) | cytoplasm | - | IPT1 | -
r_3354: inositolphosphotransferase (PI (1-18:0, 2-18:1) MIPC-A (C24)) | mannosylinositol phosphorylceramide A (C24) + 1-phosphatidyl-1D-myo-inositol (1-18:0, 2-18:1) => inositol phosphomannosylinositol phosphoceramide A (C24) + diglyceride (1-18:0, 2-18:1) | cytoplasm | - | IPT1 | -
r_3355: inositolphosphotransferase (PI (1-18:1, 2-18:1) MIPC-A (C24)) | mannosylinositol phosphorylceramide A (C24) + 1-phosphatidyl-1D-myo-inositol (1-18:1, 2-18:1) => inositol phosphomannosylinositol phosphoceramide A (C24) + diglyceride (1-18:1, 2-18:1) | cytoplasm | - | IPT1 | -
r_3356: inositolphosphotransferase (PI (1-16:0, 2-16:1) MIPC-A (C26)) | mannosylinositol phosphorylceramide A (C26) + 1-phosphatidyl-1D-myo-inositol (1-16:0, 2-16:1) => inositol phosphomannosylinositol phosphoceramide A (C26) + diglyceride (1-16:0, 2-16:1) | cytoplasm | - | IPT1 | -
r_3357: inositolphosphotransferase (PI (1-16:1, 2-16:1) MIPC-A (C26)) | mannosylinositol phosphorylceramide A (C26) + 1-phosphatidyl-1D-myo-inositol (1-16:1, 2-16:1) => inositol phosphomannosylinositol phosphoceramide A (C26) + diglyceride (1-16:1, 2-16:1) | cytoplasm | - | IPT1 | -
r_3358: inositolphosphotransferase (PI (1-18:0, 2-16:1) MIPC-A (C26)) | mannosylinositol phosphorylceramide A (C26) + 1-phosphatidyl-1D-myo-inositol (1-18:0, 2-16:1) => inositol phosphomannosylinositol phosphoceramide A (C26) + diglyceride (1-18:0, 2-16:1) | cytoplasm | - | IPT1 | -
r_3359: inositolphosphotransferase (PI (1-18:1, 2-16:1) MIPC-A (C26)) | mannosylinositol phosphorylceramide A (C26) + 1-phosphatidyl-1D-myo-inositol (1-18:1, 2-16:1) => inositol phosphomannosylinositol phosphoceramide A (C26) + diglyceride (1-18:1, 2-16:1) | cytoplasm | - | IPT1 | -
r_3360: inositolphosphotransferase (PI (1-16:0, 2-18:1) MIPC-A (C26)) | mannosylinositol phosphorylceramide A (C26) + 1-phosphatidyl-1D-myo-inositol (1-16:0, 2-18:1) => inositol phosphomannosylinositol phosphoceramide A (C26) + diglyceride (1-16:0, 2-18:1) | cytoplasm | - | IPT1 | -
r_3361: inositolphosphotransferase (PI (1-16:1, 2-18:1) MIPC-A (C26)) | mannosylinositol phosphorylceramide A (C26) + 1-phosphatidyl-1D-myo-inositol (1-16:1, 2-18:1) => inositol phosphomannosylinositol phosphoceramide A (C26) + diglyceride (1-16:1, 2-18:1) | cytoplasm | - | IPT1 | -
r_3362: inositolphosphotransferase (PI (1-18:0, 2-18:1) MIPC-A (C26)) | mannosylinositol phosphorylceramide A (C26) + 1-phosphatidyl-1D-myo-inositol (1-18:0, 2-18:1) => inositol phosphomannosylinositol phosphoceramide A (C26) + diglyceride (1-18:0, 2-18:1) | cytoplasm | - | IPT1 | -
r_3363: inositolphosphotransferase (PI (1-18:1, 2-18:1) MIPC-A (C26)) | mannosylinositol phosphorylceramide A (C26) + 1-phosphatidyl-1D-myo-inositol (1-18:1, 2-18:1) => inositol phosphomannosylinositol phosphoceramide A (C26) + diglyceride (1-18:1, 2-18:1) | cytoplasm | - | IPT1 | -
r_3364: inositolphosphotransferase (PI (1-16:0, 2-16:1) MIPC-B' (C24)) | mannosylinositol phosphorylceramide B' (C24) + 1-phosphatidyl-1D-myo-inositol (1-16:0, 2-16:1) => inositol phosphomannosylinositol phosphoceramide B' (C24) + diglyceride (1-16:0, 2-16:1) | cytoplasm | - | IPT1 | -
r_3365: inositolphosphotransferase (PI (1-16:1, 2-16:1) MIPC-B' (C24)) | mannosylinositol phosphorylceramide B' (C24) + 1-phosphatidyl-1D-myo-inositol (1-16:1, 2-16:1) => inositol phosphomannosylinositol phosphoceramide B' (C24) + diglyceride (1-16:1, 2-16:1) | cytoplasm | - | IPT1 | -
r_3366: inositolphosphotransferase (PI (1-18:0, 2-16:1) MIPC-B' (C24)) | mannosylinositol phosphorylceramide B' (C24) + 1-phosphatidyl-1D-myo-inositol (1-18:0, 2-16:1) => inositol phosphomannosylinositol phosphoceramide B' (C24) + diglyceride (1-18:0, 2-16:1) | cytoplasm | - | IPT1 | -
r_3367: inositolphosphotransferase (PI (1-18:1, 2-16:1) MIPC-B' (C24)) | mannosylinositol phosphorylceramide B' (C24) + 1-phosphatidyl-1D-myo-inositol (1-18:1, 2-16:1) => inositol phosphomannosylinositol phosphoceramide B' (C24) + diglyceride (1-18:1, 2-16:1) | cytoplasm | - | IPT1 | -
r_3368: inositolphosphotransferase (PI (1-16:0, 2-18:1) MIPC-B' (C24)) | mannosylinositol phosphorylceramide B' (C24) + 1-phosphatidyl-1D-myo-inositol (1-16:0, 2-18:1) => inositol phosphomannosylinositol phosphoceramide B' (C24) + diglyceride (1-16:0, 2-18:1) | cytoplasm | - | IPT1 | -
r_3369: inositolphosphotransferase (PI (1-16:1, 2-18:1) MIPC-B' (C24)) | mannosylinositol phosphorylceramide B' (C24) + 1-phosphatidyl-1D-myo-inositol (1-16:1, 2-18:1) => inositol phosphomannosylinositol phosphoceramide B' (C24) + diglyceride (1-16:1, 2-18:1) | cytoplasm | - | IPT1 | -
r_3370: inositolphosphotransferase (PI (1-18:0, 2-18:1) MIPC-B' (C24)) | mannosylinositol phosphorylceramide B' (C24) + 1-phosphatidyl-1D-myo-inositol (1-18:0, 2-18:1) => inositol phosphomannosylinositol phosphoceramide B' (C24) + diglyceride (1-18:0, 2-18:1) | cytoplasm | - | IPT1 | -
r_3371: inositolphosphotransferase (PI (1-18:1, 2-18:1) MIPC-B' (C24)) | mannosylinositol phosphorylceramide B' (C24) + 1-phosphatidyl-1D-myo-inositol (1-18:1, 2-18:1) => inositol phosphomannosylinositol phosphoceramide B' (C24) + diglyceride (1-18:1, 2-18:1) | cytoplasm | - | IPT1 | -
r_3372: inositolphosphotransferase (PI (1-16:0, 2-16:1) MIPC-B' (C26)) | mannosylinositol phosphorylceramide B' (C26) + 1-phosphatidyl-1D-myo-inositol (1-16:0, 2-16:1) => inositol phosphomannosylinositol phosphoceramide B' (C26) + diglyceride (1-16:0, 2-16:1) | cytoplasm | - | IPT1 | -
r_3373: inositolphosphotransferase (PI (1-16:1, 2-16:1) MIPC-B' (C26)) | mannosylinositol phosphorylceramide B' (C26) + 1-phosphatidyl-1D-myo-inositol (1-16:1, 2-16:1) => inositol phosphomannosylinositol phosphoceramide B' (C26) + diglyceride (1-16:1, 2-16:1) | cytoplasm | - | IPT1 | -
r_3374: inositolphosphotransferase (PI (1-18:0, 2-16:1) MIPC-B' (C26)) | mannosylinositol phosphorylceramide B' (C26) + 1-phosphatidyl-1D-myo-inositol (1-18:0, 2-16:1) => inositol phosphomannosylinositol phosphoceramide B' (C26) + diglyceride (1-18:0, 2-16:1) | cytoplasm | - | IPT1 | -
r_3375: inositolphosphotransferase (PI (1-18:1, 2-16:1) MIPC-B' (C26)) | mannosylinositol phosphorylceramide B' (C26) + 1-phosphatidyl-1D-myo-inositol (1-18:1, 2-16:1) => inositol phosphomannosylinositol phosphoceramide B' (C26) + diglyceride (1-18:1, 2-16:1) | cytoplasm | - | IPT1 | -
r_3376: inositolphosphotransferase (PI (1-16:0, 2-18:1) MIPC-B' (C26)) | mannosylinositol phosphorylceramide B' (C26) + 1-phosphatidyl-1D-myo-inositol (1-16:0, 2-18:1) => inositol phosphomannosylinositol phosphoceramide B' (C26) + diglyceride (1-16:0, 2-18:1) | cytoplasm | - | IPT1 | -
r_3377: inositolphosphotransferase (PI (1-16:1, 2-18:1) MIPC-B' (C26)) | mannosylinositol phosphorylceramide B' (C26) + 1-phosphatidyl-1D-myo-inositol (1-16:1, 2-18:1) => inositol phosphomannosylinositol phosphoceramide B' (C26) + diglyceride (1-16:1, 2-18:1) | cytoplasm | - | IPT1 | -
r_3378: inositolphosphotransferase (PI (1-18:0, 2-18:1) MIPC-B' (C26)) | mannosylinositol phosphorylceramide B' (C26) + 1-phosphatidyl-1D-myo-inositol (1-18:0, 2-18:1) => inositol phosphomannosylinositol phosphoceramide B' (C26) + diglyceride (1-18:0, 2-18:1) | cytoplasm | - | IPT1 | -
r_3379: inositolphosphotransferase (PI (1-18:1, 2-18:1) MIPC-B' (C26)) | mannosylinositol phosphorylceramide B' (C26) + 1-phosphatidyl-1D-myo-inositol (1-18:1, 2-18:1) => inositol phosphomannosylinositol phosphoceramide B' (C26) + diglyceride (1-18:1, 2-18:1) | cytoplasm | - | IPT1 | -
r_3380: inositolphosphotransferase (PI (1-16:0, 2-16:1) MIPC-B (C24)) | mannosylinositol phosphorylceramide B (C24) + 1-phosphatidyl-1D-myo-inositol (1-16:0, 2-16:1) => inositol phosphomannosylinositol phosphoceramide B (C24) + diglyceride (1-16:0, 2-16:1) | cytoplasm | - | IPT1 | -
r_3381: inositolphosphotransferase (PI (1-16:1, 2-16:1) MIPC-B (C24)) | mannosylinositol phosphorylceramide B (C24) + 1-phosphatidyl-1D-myo-inositol (1-16:1, 2-16:1) => inositol phosphomannosylinositol phosphoceramide B (C24) + diglyceride (1-16:1, 2-16:1) | cytoplasm | - | IPT1 | -
r_3382: inositolphosphotransferase (PI (1-18:0, 2-16:1) MIPC-B (C24)) | mannosylinositol phosphorylceramide B (C24) + 1-phosphatidyl-1D-myo-inositol (1-18:0, 2-16:1) => inositol phosphomannosylinositol phosphoceramide B (C24) + diglyceride (1-18:0, 2-16:1) | cytoplasm | - | IPT1 | -
r_3383: inositolphosphotransferase (PI (1-18:1, 2-16:1) MIPC-B (C24)) | mannosylinositol phosphorylceramide B (C24) + 1-phosphatidyl-1D-myo-inositol (1-18:1, 2-16:1) => inositol phosphomannosylinositol phosphoceramide B (C24) + diglyceride (1-18:1, 2-16:1) | cytoplasm | - | IPT1 | -
r_3384: inositolphosphotransferase (PI (1-16:0, 2-18:1) MIPC-B (C24)) | mannosylinositol phosphorylceramide B (C24) + 1-phosphatidyl-1D-myo-inositol (1-16:0, 2-18:1) => inositol phosphomannosylinositol phosphoceramide B (C24) + diglyceride (1-16:0, 2-18:1) | cytoplasm | - | IPT1 | -
r_3385: inositolphosphotransferase (PI (1-16:1, 2-18:1) MIPC-B (C24)) | mannosylinositol phosphorylceramide B (C24) + 1-phosphatidyl-1D-myo-inositol (1-16:1, 2-18:1) => inositol phosphomannosylinositol phosphoceramide B (C24) + diglyceride (1-16:1, 2-18:1) | cytoplasm | - | IPT1 | -
r_3386: inositolphosphotransferase (PI (1-18:0, 2-18:1) MIPC-B (C24)) | mannosylinositol phosphorylceramide B (C24) + 1-phosphatidyl-1D-myo-inositol (1-18:0, 2-18:1) => inositol phosphomannosylinositol phosphoceramide B (C24) + diglyceride (1-18:0, 2-18:1) | cytoplasm | - | IPT1 | -
r_3387: inositolphosphotransferase (PI (1-18:1, 2-18:1) MIPC-B (C24)) | mannosylinositol phosphorylceramide B (C24) + 1-phosphatidyl-1D-myo-inositol (1-18:1, 2-18:1) => inositol phosphomannosylinositol phosphoceramide B (C24) + diglyceride (1-18:1, 2-18:1) | cytoplasm | - | IPT1 | -
r_3388: inositolphosphotransferase (PI (1-16:0, 2-16:1) MIPC-B (C26)) | mannosylinositol phosphorylceramide B (C26) + 1-phosphatidyl-1D-myo-inositol (1-16:0, 2-16:1) => inositol phosphomannosylinositol phosphoceramide B (C26) + diglyceride (1-16:0, 2-16:1) | cytoplasm | - | IPT1 | -
r_3389: inositolphosphotransferase (PI (1-16:1, 2-16:1) MIPC-B (C26)) | mannosylinositol phosphorylceramide B (C26) + 1-phosphatidyl-1D-myo-inositol (1-16:1, 2-16:1) => inositol phosphomannosylinositol phosphoceramide B (C26) + diglyceride (1-16:1, 2-16:1) | cytoplasm | - | IPT1 | -
r_3390: inositolphosphotransferase (PI (1-18:0, 2-16:1) MIPC-B (C26)) | mannosylinositol phosphorylceramide B (C26) + 1-phosphatidyl-1D-myo-inositol (1-18:0, 2-16:1) => inositol phosphomannosylinositol phosphoceramide B (C26) + diglyceride (1-18:0, 2-16:1) | cytoplasm | - | IPT1 | -
r_3391: inositolphosphotransferase (PI (1-18:1, 2-16:1) MIPC-B (C26)) | mannosylinositol phosphorylceramide B (C26) + 1-phosphatidyl-1D-myo-inositol (1-18:1, 2-16:1) => inositol phosphomannosylinositol phosphoceramide B (C26) + diglyceride (1-18:1, 2-16:1) | cytoplasm | - | IPT1 | -
r_3392: inositolphosphotransferase (PI (1-16:0, 2-18:1) MIPC-B (C26)) | mannosylinositol phosphorylceramide B (C26) + 1-phosphatidyl-1D-myo-inositol (1-16:0, 2-18:1) => inositol phosphomannosylinositol phosphoceramide B (C26) + diglyceride (1-16:0, 2-18:1) | cytoplasm | - | IPT1 | -
r_3393: inositolphosphotransferase (PI (1-16:1, 2-18:1) MIPC-B (C26)) | mannosylinositol phosphorylceramide B (C26) + 1-phosphatidyl-1D-myo-inositol (1-16:1, 2-18:1) => inositol phosphomannosylinositol phosphoceramide B (C26) + diglyceride (1-16:1, 2-18:1) | cytoplasm | - | IPT1 | -
r_3394: inositolphosphotransferase (PI (1-18:0, 2-18:1) MIPC-B (C26)) | mannosylinositol phosphorylceramide B (C26) + 1-phosphatidyl-1D-myo-inositol (1-18:0, 2-18:1) => inositol phosphomannosylinositol phosphoceramide B (C26) + diglyceride (1-18:0, 2-18:1) | cytoplasm | - | IPT1 | -
r_3395: inositolphosphotransferase (PI (1-18:1, 2-18:1) MIPC-B (C26)) | mannosylinositol phosphorylceramide B (C26) + 1-phosphatidyl-1D-myo-inositol (1-18:1, 2-18:1) => inositol phosphomannosylinositol phosphoceramide B (C26) + diglyceride (1-18:1, 2-18:1) | cytoplasm | - | IPT1 | -
r_3396: inositolphosphotransferase (PI (1-16:0, 2-16:1) MIPC-C (C24)) | mannosylinositol phosphorylceramide C (C24) + 1-phosphatidyl-1D-myo-inositol (1-16:0, 2-16:1) => inositol phosphomannosylinositol phosphoceramide C (C24) + diglyceride (1-16:0, 2-16:1) | cytoplasm | - | IPT1 | -
r_3397: inositolphosphotransferase (PI (1-16:1, 2-16:1) MIPC-C (C24)) | mannosylinositol phosphorylceramide C (C24) + 1-phosphatidyl-1D-myo-inositol (1-16:1, 2-16:1) => inositol phosphomannosylinositol phosphoceramide C (C24) + diglyceride (1-16:1, 2-16:1) | cytoplasm | - | IPT1 | -
r_3398: inositolphosphotransferase (PI (1-18:0, 2-16:1) MIPC-C (C24)) | mannosylinositol phosphorylceramide C (C24) + 1-phosphatidyl-1D-myo-inositol (1-18:0, 2-16:1) => inositol phosphomannosylinositol phosphoceramide C (C24) + diglyceride (1-18:0, 2-16:1) | cytoplasm | - | IPT1 | -
r_3399: inositolphosphotransferase (PI (1-18:1, 2-16:1) MIPC-C (C24)) | mannosylinositol phosphorylceramide C (C24) + 1-phosphatidyl-1D-myo-inositol (1-18:1, 2-16:1) => inositol phosphomannosylinositol phosphoceramide C (C24) + diglyceride (1-18:1, 2-16:1) | cytoplasm | - | IPT1 | -
r_3400: inositolphosphotransferase (PI (1-16:0, 2-18:1) MIPC-C (C24)) | mannosylinositol phosphorylceramide C (C24) + 1-phosphatidyl-1D-myo-inositol (1-16:0, 2-18:1) => inositol phosphomannosylinositol phosphoceramide C (C24) + diglyceride (1-16:0, 2-18:1) | cytoplasm | - | IPT1 | -
r_3401: inositolphosphotransferase (PI (1-16:1, 2-18:1) MIPC-C (C24)) | mannosylinositol phosphorylceramide C (C24) + 1-phosphatidyl-1D-myo-inositol (1-16:1, 2-18:1) => inositol phosphomannosylinositol phosphoceramide C (C24) + diglyceride (1-16:1, 2-18:1) | cytoplasm | - | IPT1 | -
r_3402: inositolphosphotransferase (PI (1-18:0, 2-18:1) MIPC-C (C24)) | mannosylinositol phosphorylceramide C (C24) + 1-phosphatidyl-1D-myo-inositol (1-18:0, 2-18:1) => inositol phosphomannosylinositol phosphoceramide C (C24) + diglyceride (1-18:0, 2-18:1) | cytoplasm | - | IPT1 | -
r_3403: inositolphosphotransferase (PI (1-18:1, 2-18:1) MIPC-C (C24)) | mannosylinositol phosphorylceramide C (C24) + 1-phosphatidyl-1D-myo-inositol (1-18:1, 2-18:1) => inositol phosphomannosylinositol phosphoceramide C (C24) + diglyceride (1-18:1, 2-18:1) | cytoplasm | - | IPT1 | -
r_3404: inositolphosphotransferase (PI (1-16:0, 2-16:1) MIPC-C (C26)) | mannosylinositol phosphorylceramide C (C26) + 1-phosphatidyl-1D-myo-inositol (1-16:0, 2-16:1) => inositol phosphomannosylinositol phosphoceramide C (C26) + diglyceride (1-16:0, 2-16:1) | cytoplasm | - | IPT1 | -
r_3405: inositolphosphotransferase (PI (1-16:1, 2-16:1) MIPC-C (C26)) | mannosylinositol phosphorylceramide C (C26) + 1-phosphatidyl-1D-myo-inositol (1-16:1, 2-16:1) => inositol phosphomannosylinositol phosphoceramide C (C26) + diglyceride (1-16:1, 2-16:1) | cytoplasm | - | IPT1 | -
r_3406: inositolphosphotransferase (PI (1-18:0, 2-16:1) MIPC-C (C26)) | mannosylinositol phosphorylceramide C (C26) + 1-phosphatidyl-1D-myo-inositol (1-18:0, 2-16:1) => inositol phosphomannosylinositol phosphoceramide C (C26) + diglyceride (1-18:0, 2-16:1) | cytoplasm | - | IPT1 | -
r_3407: inositolphosphotransferase (PI (1-18:1, 2-16:1) MIPC-C (C26)) | mannosylinositol phosphorylceramide C (C26) + 1-phosphatidyl-1D-myo-inositol (1-18:1, 2-16:1) => inositol phosphomannosylinositol phosphoceramide C (C26) + diglyceride (1-18:1, 2-16:1) | cytoplasm | - | IPT1 | -
r_3408: inositolphosphotransferase (PI (1-16:0, 2-18:1) MIPC-C (C26)) | mannosylinositol phosphorylceramide C (C26) + 1-phosphatidyl-1D-myo-inositol (1-16:0, 2-18:1) => inositol phosphomannosylinositol phosphoceramide C (C26) + diglyceride (1-16:0, 2-18:1) | cytoplasm | - | IPT1 | -
r_3409: inositolphosphotransferase (PI (1-16:1, 2-18:1) MIPC-C (C26)) | mannosylinositol phosphorylceramide C (C26) + 1-phosphatidyl-1D-myo-inositol (1-16:1, 2-18:1) => inositol phosphomannosylinositol phosphoceramide C (C26) + diglyceride (1-16:1, 2-18:1) | cytoplasm | - | IPT1 | -
r_3410: inositolphosphotransferase (PI (1-18:0, 2-18:1) MIPC-C (C26)) | mannosylinositol phosphorylceramide C (C26) + 1-phosphatidyl-1D-myo-inositol (1-18:0, 2-18:1) => inositol phosphomannosylinositol phosphoceramide C (C26) + diglyceride (1-18:0, 2-18:1) | cytoplasm | - | IPT1 | -
r_3411: inositolphosphotransferase (PI (1-18:1, 2-18:1) MIPC-C (C26)) | mannosylinositol phosphorylceramide C (C26) + 1-phosphatidyl-1D-myo-inositol (1-18:1, 2-18:1) => inositol phosphomannosylinositol phosphoceramide C (C26) + diglyceride (1-18:1, 2-18:1) | cytoplasm | - | IPT1 | -
r_3412: inositolphosphotransferase (PI (1-16:0, 2-16:1) MIPC-D (C24)) | mannosylinositol phosphorylceramide D (C24) + 1-phosphatidyl-1D-myo-inositol (1-16:0, 2-16:1) => inositol phosphomannosylinositol phosphoceramide D (C24) + diglyceride (1-16:0, 2-16:1) | cytoplasm | - | IPT1 | -
r_3413: inositolphosphotransferase (PI (1-16:1, 2-16:1) MIPC-D (C24)) | mannosylinositol phosphorylceramide D (C24) + 1-phosphatidyl-1D-myo-inositol (1-16:1, 2-16:1) => inositol phosphomannosylinositol phosphoceramide D (C24) + diglyceride (1-16:1, 2-16:1) | cytoplasm | - | IPT1 | -
r_3414: inositolphosphotransferase (PI (1-18:0, 2-16:1) MIPC-D (C24)) | mannosylinositol phosphorylceramide D (C24) + 1-phosphatidyl-1D-myo-inositol (1-18:0, 2-16:1) => inositol phosphomannosylinositol phosphoceramide D (C24) + diglyceride (1-18:0, 2-16:1) | cytoplasm | - | IPT1 | -
r_3415: inositolphosphotransferase (PI (1-18:1, 2-16:1) MIPC-D (C24)) | mannosylinositol phosphorylceramide D (C24) + 1-phosphatidyl-1D-myo-inositol (1-18:1, 2-16:1) => inositol phosphomannosylinositol phosphoceramide D (C24) + diglyceride (1-18:1, 2-16:1) | cytoplasm | - | IPT1 | -
r_3416: inositolphosphotransferase (PI (1-16:0, 2-18:1) MIPC-D (C24)) | mannosylinositol phosphorylceramide D (C24) + 1-phosphatidyl-1D-myo-inositol (1-16:0, 2-18:1) => inositol phosphomannosylinositol phosphoceramide D (C24) + diglyceride (1-16:0, 2-18:1) | cytoplasm | - | IPT1 | -
r_3417: inositolphosphotransferase (PI (1-16:1, 2-18:1) MIPC-D (C24)) | mannosylinositol phosphorylceramide D (C24) + 1-phosphatidyl-1D-myo-inositol (1-16:1, 2-18:1) => inositol phosphomannosylinositol phosphoceramide D (C24) + diglyceride (1-16:1, 2-18:1) | cytoplasm | - | IPT1 | -
r_3418: inositolphosphotransferase (PI (1-18:0, 2-18:1) MIPC-D (C24)) | mannosylinositol phosphorylceramide D (C24) + 1-phosphatidyl-1D-myo-inositol (1-18:0, 2-18:1) => inositol phosphomannosylinositol phosphoceramide D (C24) + diglyceride (1-18:0, 2-18:1) | cytoplasm | - | IPT1 | -
r_3419: inositolphosphotransferase (PI (1-18:1, 2-18:1) MIPC-D (C24)) | mannosylinositol phosphorylceramide D (C24) + 1-phosphatidyl-1D-myo-inositol (1-18:1, 2-18:1) => inositol phosphomannosylinositol phosphoceramide D (C24) + diglyceride (1-18:1, 2-18:1) | cytoplasm | - | IPT1 | -
r_3420: inositolphosphotransferase (PI (1-16:0, 2-16:1) MIPC-D (C26)) | mannosylinositol phosphorylceramide D (C26) + 1-phosphatidyl-1D-myo-inositol (1-16:0, 2-16:1) => inositol phosphomannosylinositol phosphoceramide D (C26) + diglyceride (1-16:0, 2-16:1) | cytoplasm | - | IPT1 | -
r_3421: inositolphosphotransferase (PI (1-16:1, 2-16:1) MIPC-D (C26)) | mannosylinositol phosphorylceramide D (C26) + 1-phosphatidyl-1D-myo-inositol (1-16:1, 2-16:1) => inositol phosphomannosylinositol phosphoceramide D (C26) + diglyceride (1-16:1, 2-16:1) | cytoplasm | - | IPT1 | -
r_3422: inositolphosphotransferase (PI (1-18:0, 2-16:1) MIPC-D (C26)) | mannosylinositol phosphorylceramide D (C26) + 1-phosphatidyl-1D-myo-inositol (1-18:0, 2-16:1) => inositol phosphomannosylinositol phosphoceramide D (C26) + diglyceride (1-18:0, 2-16:1) | cytoplasm | - | IPT1 | -
r_3423: inositolphosphotransferase (PI (1-18:1, 2-16:1) MIPC-D (C26)) | mannosylinositol phosphorylceramide D (C26) + 1-phosphatidyl-1D-myo-inositol (1-18:1, 2-16:1) => inositol phosphomannosylinositol phosphoceramide D (C26) + diglyceride (1-18:1, 2-16:1) | cytoplasm | - | IPT1 | -
r_3424: inositolphosphotransferase (PI (1-16:0, 2-18:1) MIPC-D (C26)) | mannosylinositol phosphorylceramide D (C26) + 1-phosphatidyl-1D-myo-inositol (1-16:0, 2-18:1) => inositol phosphomannosylinositol phosphoceramide D (C26) + diglyceride (1-16:0, 2-18:1) | cytoplasm | - | IPT1 | -
r_3425: inositolphosphotransferase (PI (1-16:1, 2-18:1) MIPC-D (C26)) | mannosylinositol phosphorylceramide D (C26) + 1-phosphatidyl-1D-myo-inositol (1-16:1, 2-18:1) => inositol phosphomannosylinositol phosphoceramide D (C26) + diglyceride (1-16:1, 2-18:1) | cytoplasm | - | IPT1 | -
r_3426: inositolphosphotransferase (PI (1-18:0, 2-18:1) MIPC-D (C26)) | mannosylinositol phosphorylceramide D (C26) + 1-phosphatidyl-1D-myo-inositol (1-18:0, 2-18:1) => inositol phosphomannosylinositol phosphoceramide D (C26) + diglyceride (1-18:0, 2-18:1) | cytoplasm | - | IPT1 | -
r_3427: inositolphosphotransferase (PI (1-18:1, 2-18:1) MIPC-D (C26)) | mannosylinositol phosphorylceramide D (C26) + 1-phosphatidyl-1D-myo-inositol (1-18:1, 2-18:1) => inositol phosphomannosylinositol phosphoceramide D (C26) + diglyceride (1-18:1, 2-18:1) | cytoplasm | - | IPT1 | -
r_3432: IPC synthase (PI (1-16:0, 2-18:1) ceramide-1 (C24)) | ceramide-1 (C24) + 1-phosphatidyl-1D-myo-inositol (1-16:0, 2-18:1) => inositol-P-ceramide A (C24) + diglyceride (1-16:0, 2-18:1) | cytoplasm | - | KEI1 and AUR1 | -
r_3434: IPC synthase (PI (1-18:0, 2-18:1) ceramide-1 (C24)) | ceramide-1 (C24) + 1-phosphatidyl-1D-myo-inositol (1-18:0, 2-18:1) => inositol-P-ceramide A (C24) + diglyceride (1-18:0, 2-18:1) | cytoplasm | - | KEI1 and AUR1 | -
r_3443: IPC synthase (PI (1-18:1, 2-18:1) ceramide-1 (C26)) | ceramide-1 (C26) + 1-phosphatidyl-1D-myo-inositol (1-18:1, 2-18:1) => inositol-P-ceramide A (C26) + diglyceride (1-18:1, 2-18:1) | cytoplasm | - | KEI1 and AUR1 | -
r_3491: IPC synthase (PI (1-18:1, 2-18:1) ceramide-3 (C26)) | ceramide-3 (C26) + 1-phosphatidyl-1D-myo-inositol (1-18:1, 2-18:1) => inositol-P-ceramide C (C26) + diglyceride (1-18:1, 2-18:1) | cytoplasm | - | KEI1 and AUR1 | -